AGORA2 Cutibacterium acnes HL036PA1: Transport, extracellular (part 3 of 3)
Organism: Cutibacterium acnes HL036PA1
462 reactions and 119 genes.

301. beta-glucuronidase reaction product export Metronidazole (MTZte)
   Metronidazole [cytosol] -> Metronidazole [extracellular space]

302. Nicotinic acid transport by proton symport reversible (NACt2r)
   H+ [cytosol] + Nicotinate [cytosol] <-> H+ [extracellular space] + Nicotinate [extracellular space]

303. Sodium Proton Antiporter (H:Na Is 1:1) (NAt3_1)
   H+ [extracellular space] + Sodium [cytosol] <-> H+ [cytosol] + Sodium [extracellular space]
   Genes: HMPREF9604_RS08575

304. Transport of Ammonium ion (NH4tb), EC 3.2.1.18
   Ammonium [extracellular space] <-> Ammonium [cytosol]

305. nitrate transport in via nitrite antiport (NO3t7)
   Nitrite [cytosol] + Nitrate [extracellular space] -> Nitrite [extracellular space] + Nitrate [cytosol]
   Genes: 765106.3.271_9.peg

306. transport of D-Glucuronate Nisoldipine (M5) Glucuronide (NSLDP_M5_GLCt)
   Nisoldipine (M5) Glucuronide [extracellular space] -> Nisoldipine (M5) Glucuronide [cytosol]
   Genes: 765106.3.824_58.peg

307. beta-glucuronidase reaction product export Nisoldipine (M5) (NSLDP_M5te)
   Nisoldipine (M5) [cytosol] -> Nisoldipine (M5) [extracellular space]

308. transport of D-Glucuronate Norverapamil Glucuronide (NVERP_GLCt)
   Norverapamil Glucuronide [extracellular space] -> Norverapamil Glucuronide [cytosol]
   Genes: 765106.3.824_58.peg

309. beta-glucuronidase reaction product export Norverapamil (NVERPte)
   Norverapamil [cytosol] -> Norverapamil [extracellular space]

310. transport of D-Glucuronate N-Hydroxylated Phenacetin Glucuronide (N_OH_PHTN_GLCt)
   N-Hydroxylated Phenacetin Glucuronide [extracellular space] -> N-Hydroxylated Phenacetin Glucuronide [cytosol]
   Genes: 765106.3.824_58.peg

311. beta-glucuronidase reaction product export N-Hydroxylated Phenacetin (N_OH_PHTNte)
   N-Hydroxylated Phenacetin [cytosol] -> N-Hydroxylated Phenacetin [extracellular space]

312. O2 transport in via diffusion (O2t5i)
   O2 [extracellular space] -> O2 [cytosol]

313. transport of D-Glucuronate O-Desmethylepigalantamine Glucuronide (ODSM_EGLTMN_GLCt)
   O-Desmethylepigalantamine Glucuronide [extracellular space] -> O-Desmethylepigalantamine Glucuronide [cytosol]
   Genes: 765106.3.824_58.peg

314. beta-glucuronidase reaction product export O-Desmethylepigalantamine (ODSM_EGLTMNte)
   O-Desmethylepigalantamine [cytosol] -> O-Desmethylepigalantamine [extracellular space]

315. transport of D-Glucuronate O-Desmethylgalantamine Glucuronide (ODSM_GLTMN_GLCt)
   O-Desmethylgalantamine Glucuronide [extracellular space] -> O-Desmethylgalantamine Glucuronide [cytosol]
   Genes: 765106.3.824_58.peg

316. beta-glucuronidase reaction product export O-Desmethylgalantamine (ODSM_GLTMNte)
   O-Desmethylgalantamine [cytosol] -> O-Desmethylgalantamine [extracellular space]

317. transport of D-Glucuronate Etravarine Monohydroxylated Glucuronide (M7) (OH_ETR_GLCt)
   Etravarine Monohydroxylated Glucuronide (M7) [extracellular space] -> Etravarine Monohydroxylated Glucuronide (M7) [cytosol]
   Genes: 765106.3.824_58.peg

318. beta-glucuronidase reaction product export Etravarine Monohydroxylated (M1  M2  M3) (OH_ETRte)
   Etravarine Monohydroxylated (M1, M2, M3) [cytosol] -> Etravarine Monohydroxylated (M1, M2, M3) [extracellular space]

319. transport of D-Glucuronate Phenobarbital O-Glucuronide (OH_PBL_GLCt)
   Phenobarbital O-Glucuronide [extracellular space] -> Phenobarbital O-Glucuronide [cytosol]
   Genes: 765106.3.824_58.peg

320. beta-glucuronidase reaction product export P-Hydroxyphenobarbital (OH_PBLte)
   P-Hydroxyphenobarbital [cytosol] -> P-Hydroxyphenobarbital [extracellular space]

321. Oxalate secretion by diffusion (OXAte)
   oxalate(2-) [cytosol] -> oxalate(2-) [extracellular space]

322. Lead (Pb+2) ABC transporter (PBt)
   ATP [cytosol] + H2O [cytosol] + Lead [cytosol] -> ADP [cytosol] + H+ [cytosol] + Lead [extracellular space] + phosphate [cytosol]
   Genes: HMPREF9604_RS04265 or HMPREF9604_RS06930

323. L-phenylalanine reversible transport via proton symport (PHEt2r)
   H+ [extracellular space] + L-phenylalanine [extracellular space] <-> H+ [cytosol] + L-phenylalanine [cytosol]
   Genes: 765106.3.1206_17.peg or 765106.3.1859_17.peg

324. transport of D-Glucuronate 3-(3-hydroxyphenyl)propionate glucuronide (PHPPA_GLCt)
   3-(3-Hydroxyphenyl)Propionate Glucuronide [extracellular space] -> 3-(3-Hydroxyphenyl)Propionate Glucuronide [cytosol]
   Genes: 765106.3.824_58.peg

325. beta-glucuronidase reaction product export 3-(3-hydroxyphenyl)propionate (PHPPAte)
   p-hydroxyphenylpropionic acid [cytosol] -> p-hydroxyphenylpropionic acid [extracellular space]

326. transport of D-Glucuronate Phenacetin Glucuronide (PHTN_GLCt)
   Phenacetin Glucuronide [extracellular space] -> Phenacetin Glucuronide [cytosol]
   Genes: 765106.3.824_58.peg

327. pimelate transport via diffusion, reversible (PIMEtr)
   Pimelate [extracellular space] <-> Pimelate [cytosol]

328. phosphate transport via ABC system (PIabc), EC 3.6.3.27
   ATP [cytosol] + H2O [cytosol] + phosphate [extracellular space] -> ADP [cytosol] + H+ [cytosol] + 2 phosphate [cytosol]
   Genes: HMPREF9604_RS09070 and HMPREF9604_RS09055 and HMPREF9604_RS09060 and HMPREF9604_RS09065

329. Transport of Orthophosphate (PIt6b), EC 3.2.1.18
   H+ [extracellular space] + phosphate [extracellular space] <-> H+ [cytosol] + phosphate [cytosol]
   Genes: HMPREF9604_RS05485

330. Pantothenate sodium symporter (PNTOt4)
   Sodium [extracellular space] + (R)-Pantothenate [extracellular space] -> Sodium [cytosol] + (R)-Pantothenate [cytosol]

331. Propionate transport via proton symport reversible (PPAt2r)
   H+ [cytosol] + Propionate [cytosol] <-> H+ [extracellular space] + Propionate [extracellular space]

332. Diphosphate exporter (PPIte)
   Diphosphate [cytosol] -> Diphosphate [extracellular space]
   Genes: HMPREF9604_RS05485

333. transport of D-Glucuronate Probenecid Acyl Beta-D-Glucuronide (PROB_GLCt)
   Probenecid Acyl Beta-D-Glucuronide [extracellular space] -> Probenecid Acyl Beta-D-Glucuronide [cytosol]
   Genes: 765106.3.824_58.peg

334. beta-glucuronidase reaction product export Probenecid (PROBte)
   Probenecid [cytosol] -> Probenecid [extracellular space]

335. transport of D-Glucuronate Prontosil Glucuronide (PRONT_GLCt)
   Prontosil Glucuronide [extracellular space] -> Prontosil Glucuronide [cytosol]
   Genes: 765106.3.824_58.peg

336. beta-glucuronidase reaction product export Prontosil (PRONTte)
   Prontosil [cytosol] -> Prontosil [extracellular space]

337. transport of D-Glucuronate Propranolol Glucuronide (PROPL_GLCt)
   Propranolol Glucuronide [extracellular space] -> Propranolol Glucuronide [cytosol]
   Genes: 765106.3.824_58.peg

338. beta-glucuronidase reaction product export Propranolol (PROPLte)
   Propranolol [cytosol] -> Propranolol [extracellular space]

339. L-proline transport via ABC system (PROabc)
   ATP [cytosol] + H2O [cytosol] + L-proline [extracellular space] -> ADP [cytosol] + H+ [cytosol] + phosphate [cytosol] + L-proline [cytosol]
   Genes: (HMPREF9604_RS09360 or HMPREF9604_RS10490) or HMPREF9604_RS09345

340. transport of D-Glucuronate Paroxetine Mii Glucuronide (PRX_MII_GLCt)
   Paroxetine Mii Glucuronide [extracellular space] -> Paroxetine Mii Glucuronide [cytosol]
   Genes: 765106.3.824_58.peg

341. beta-glucuronidase reaction product export Paroxetine Mii (PRX_MIIte)
   Paroxetine Mii [cytosol] -> Paroxetine Mii [extracellular space]

342. transport of D-Glucuronate Paroxetine Mi Glucuronide (PRX_MI_GLCt)
   Paroxetine Mi Glucuronide [extracellular space] -> Paroxetine Mi Glucuronide [cytosol]
   Genes: 765106.3.824_58.peg

343. beta-glucuronidase reaction product export Paroxetine Mi (PRX_MIte)
   Paroxetine Mi [cytosol] -> Paroxetine Mi [extracellular space]

344. transport of D-Glucuronate pitavastatin-glucuronide (PTVSTGLUCt)
   pitavastatin-glucuronide [extracellular space] -> pitavastatin-glucuronide [cytosol]
   Genes: 765106.3.824_58.peg

345. beta-glucuronidase reaction product export pitavastatin (PTVSTte)
   pitavastatin [cytosol] -> pitavastatin [extracellular space]

346. transport of D-Glucuronate pravastatin glucuronide (PVSGLUCt)
   pravastatin glucuronide [extracellular space] -> pravastatin glucuronide [cytosol]
   Genes: 765106.3.824_58.peg

347. beta-glucuronidase reaction product export pravastatin (PVSte)
   pravastatin [cytosol] -> pravastatin [extracellular space]

348. Pyridoxine transport via ECF transporter (PYDXNabc)
   ATP [cytosol] + H2O [cytosol] + Pyridoxine [extracellular space] -> ADP [cytosol] + H+ [cytosol] + phosphate [cytosol] + Pyridoxine [cytosol]

349. transport of D-Glucuronate Lactam N-Glucuronide Of R406 (R406_GLCt)
   Lactam N-Glucuronide Of R406 [extracellular space] -> Lactam N-Glucuronide Of R406 [cytosol]
   Genes: 765106.3.824_58.peg

350. beta-glucuronidase reaction product export R406 (R406te)
   R406 [cytosol] -> R406 [extracellular space]

351. transport of D-Glucuronate Glucuronide R529 (R529_GLCt)
   Glucuronide R529 [extracellular space] -> Glucuronide R529 [cytosol]
   Genes: 765106.3.824_58.peg

352. beta-glucuronidase reaction product export R529 (R529te)
   R529 [cytosol] -> R529 [extracellular space]

353. Transport of regorafenib-glucuronide (REGFNB_GLCt)
   regorafenib-N-ß-glucuronide [extracellular space] -> regorafenib-N-ß-glucuronide [cytosol]
   Genes: 765106.3.824_58.peg

354. beta-glucuronidase reaction product export regorafenib (REGFNBte)
   Regorafenib [cytosol] -> Regorafenib [extracellular space]

355. transport of D-Glucuronate Repaglinide Acyl-Beta-D-Glucuronide (REP_GLCt)
   Repaglinide Acyl-Beta-D-Glucuronide [extracellular space] -> Repaglinide Acyl-Beta-D-Glucuronide [cytosol]
   Genes: 765106.3.824_58.peg

356. beta-glucuronidase reaction product export Repaglinide (REPte)
   Repaglinide [cytosol] -> Repaglinide [extracellular space]

357. transport of D-Glucuronate SKF 104557 Carbamyl Glucuronide (RPN_104557_CB_GLCt)
   SKF 104557 Carbamyl Glucuronide [extracellular space] -> SKF 104557 Carbamyl Glucuronide [cytosol]
   Genes: 765106.3.824_58.peg

358. beta-glucuronidase reaction product export SKF 104557  (N-Despropyl Ropinirole) (RPN_104557te)
   SKF 104557 (N-Despropyl Ropinirole) [cytosol] -> SKF 104557 (N-Despropyl Ropinirole) [extracellular space]

359. transport of D-Glucuronate SKF 96990 Glucuronide (RPN_96990_GLCt)
   SKF 96990 Glucuronide [extracellular space] -> SKF 96990 Glucuronide [cytosol]
   Genes: 765106.3.824_58.peg

360. beta-glucuronidase reaction product export SKF 96990 (RPN_96990te)
   SKF 96990 [cytosol] -> SKF 96990 [extracellular space]

361. transport of D-Glucuronate SKF 89124 Glucuronide (RPN_OH_GLCt)
   SKF 89124 Glucuronide [extracellular space] -> SKF 89124 Glucuronide [cytosol]
   Genes: 765106.3.824_58.peg

362. beta-glucuronidase reaction product export Hydroxy Ropinirole (RPN_OHte)
   Hydroxy Ropinirole [cytosol] -> Hydroxy Ropinirole [extracellular space]

363. transport of D-Glucuronate rosuvastatin-glucuronide (RSVGLUCt)
   rosuvastatin-glucuronide [extracellular space] -> rosuvastatin-glucuronide [cytosol]
   Genes: 765106.3.824_58.peg

364. beta-glucuronidase reaction product export rosuvastatin (RSVte)
   rosuvastatin [cytosol] -> rosuvastatin [extracellular space]

365. transport of D-Glucuronate R-6-Hydroxywarfarin Glucuronate (R_6OH_WARF_GLCt)
   R-6-Hydroxywarfarin Glucuronate [extracellular space] -> R-6-Hydroxywarfarin Glucuronate [cytosol]
   Genes: 765106.3.824_58.peg

366. beta-glucuronidase reaction product export R-6-Hydroxywarfarin (R_6OH_WARFte)
   R-6-Hydroxywarfarin [cytosol] -> R-6-Hydroxywarfarin [extracellular space]

367. transport of D-Glucuronate R-7-Hydroxy Warfarin Glucuronate (R_7OH_WARF_GLCt)
   R-7-Hydroxy Warfarin Glucuronate [extracellular space] -> R-7-Hydroxy Warfarin Glucuronate [cytosol]
   Genes: 765106.3.824_58.peg

368. beta-glucuronidase reaction product export R-7-Hydroxywarfarin (R_7OH_WARFte)
   R-7-Hydroxywarfarin [cytosol] -> R-7-Hydroxywarfarin [extracellular space]

369. transport of D-Glucuronate R-8-Hydroxywarfarin Glucuronate (R_8OH_WARF_GLCt)
   R-8-Hydroxywarfarin Glucuronate [extracellular space] -> R-8-Hydroxywarfarin Glucuronate [cytosol]
   Genes: 765106.3.824_58.peg

370. beta-glucuronidase reaction product export R-8-Hydroxywarfarin (R_8OH_WARFte)
   R-8-Hydroxywarfarin [cytosol] -> R-8-Hydroxywarfarin [extracellular space]

371. salicin transport via PEP:Pyr PTS (SALCpts)
   Phosphoenolpyruvate [cytosol] + Salicin [extracellular space] -> Pyruvate [cytosol] + Salicin 6-phosphate [cytosol]
   Genes: HMPREF9604_RS02305 and HMPREF9604_RS09120 and HMPREF9604_RS02305 and HMPREF9604_RS02305 and unknown gene

372. D sorbitol transport via PEPPyr PTS (SBTpts)
   Phosphoenolpyruvate [cytosol] + D-glucitol [extracellular space] -> Pyruvate [cytosol] + D-Sorbitol 6-phosphate [cytosol]
   Genes: HMPREF9604_RS09120 and (HMPREF9604_RS09140 or HMPREF9604_RS10530) and HMPREF9604_RS10525 and unknown gene and HMPREF9604_RS10520

373. beta-glucuronidase reaction product export Sb-611855 (Intermediate Of M3) (SB_611855te)
   Sb-611855 (Intermediate Of M3) [cytosol] -> Sb-611855 (Intermediate Of M3) [extracellular space]

374. beta-glucuronidase reaction product export Sb_Y (Intermediate Of M4) (SB_Yte)
   Sb_Y (Intermediate Of M4) [cytosol] -> Sb_Y (Intermediate Of M4) [extracellular space]

375. transport of D-Glucuronate SCH 488128 (SCH_488128t)
   SCH 488128 [extracellular space] -> SCH 488128 [cytosol]
   Genes: 765106.3.824_58.peg

376. transport of D-Glucuronate SCH 57871 Glucuronide (SCH_57871_GLCt)
   SCH 57871 Glucuronide [extracellular space] -> SCH 57871 Glucuronide [cytosol]
   Genes: 765106.3.824_58.peg

377. beta-glucuronidase reaction product export SCH 57871 (SCH_57871te)
   SCH 57871 [cytosol] -> SCH 57871 [extracellular space]

378. transport of D-Glucuronate Nw 1689 Acyl Glucuronide (SFND_1689_GLCt)
   Nw 1689 Acyl Glucuronide [extracellular space] -> Nw 1689 Acyl Glucuronide [cytosol]
   Genes: 765106.3.824_58.peg

379. beta-glucuronidase reaction product export Nw 1689 (N-Dealkylated Safinamide) (SFND_1689te)
   Nw 1689 (N-Dealkylated Safinamide) [cytosol] -> Nw 1689 (N-Dealkylated Safinamide) [extracellular space]

380. transport of D-Glucuronate Sulfathiazole Glucuronide (SFTZ_GLCt)
   Sulfathiazole Glucuronide [extracellular space] -> Sulfathiazole Glucuronide [cytosol]
   Genes: 765106.3.824_58.peg

381. beta-glucuronidase reaction product export Sulfathiazole (SFTZte)
   Sulfathiazole [cytosol] -> Sulfathiazole [extracellular space]

382. transport of D-Glucuronate simvastatin-acyl-glucuronide (SIMVGLUCt)
   simvastatin-acyl-glucuronide [extracellular space] -> simvastatin-acyl-glucuronide [cytosol]
   Genes: 765106.3.824_58.peg

383. transport of D-Glucuronate 2-Sulfamoylacetylphenol Glucuronide (SMAP_GLCt)
   2-Sulfamoylacetylphenol Glucuronide [extracellular space] -> 2-Sulfamoylacetylphenol Glucuronide [cytosol]
   Genes: 765106.3.824_58.peg

384. beta-glucuronidase reaction product export 2-Sulfamoylacetylphenol (SMAPte)
   2-Sulfamoylacetylphenol [cytosol] -> 2-Sulfamoylacetylphenol [extracellular space]

385. beta-glucuronidase reaction product export simvastatin dihydroxy acid form (SMVACIDte)
   simvastatin dihydroxy acid form [cytosol] -> simvastatin dihydroxy acid form [extracellular space]

386. transport of D-Glucuronate SN38 glucuronide (SN38Gt)
   SN38 glucuronide [extracellular space] -> SN38 glucuronide [cytosol]
   Genes: 765106.3.824_58.peg

387. beta-glucuronidase reaction product export SN-38 (active metabolite of irinotecan) (SN38te)
   SN-38 [cytosol] -> SN-38 [extracellular space]

388. sulfate transport in via proton symport (SO4t2)
   H+ [extracellular space] + sulfate [extracellular space] <-> H+ [cytosol] + sulfate [cytosol]

389. spermidine transport via ABC system (SPMDabc), EC 3.6.3.31
   ATP [cytosol] + H2O [cytosol] + Spermidine [extracellular space] -> ADP [cytosol] + H+ [cytosol] + phosphate [cytosol] + Spermidine [cytosol]

390. transport of D-Glucuronate Sulfinpyrazone Glucuronide (SPZ_GLCt)
   Sulfinpyrazone Glucuronide [extracellular space] -> Sulfinpyrazone Glucuronide [cytosol]
   Genes: 765106.3.824_58.peg

391. transport of D-Glucuronate Sulfinpyrazone Sulfone Glucuronide (SPZ_SFN_GLCt)
   Sulfinpyrazone Sulfone Glucuronide [extracellular space] -> Sulfinpyrazone Sulfone Glucuronide [cytosol]
   Genes: 765106.3.824_58.peg

392. beta-glucuronidase reaction product export Sulfinpyrazone Sulfone (SPZ_SFNte)
   Sulfinpyrazone Sulfone [cytosol] -> Sulfinpyrazone Sulfone [extracellular space]

393. beta-glucuronidase reaction product export Sulfinpyrazone (SPZte)
   Sulfinpyrazone [cytosol] -> Sulfinpyrazone [extracellular space]

394. transport of D-Glucuronate Sitagliptin M3 (Ether Glucuronide Conjugate Of A Hydroxylated Derivative) (STG_M3t)
   Sitagliptin M3 (Ether Glucuronide Conjugate Of A Hydroxylated Derivative) [extracellular space] -> Sitagliptin M3 (Ether Glucuronide Conjugate Of A Hydroxylated Derivative) [cytosol]
   Genes: 765106.3.824_58.peg

395. transport of D-Glucuronate Sitagliptin M4 (N-Carbomyl Glucuronide Conjugate) (STG_M4t)
   Sitagliptin M4 (N-Carbomyl Glucuronide Conjugate) [extracellular space] -> Sitagliptin M4 (N-Carbomyl Glucuronide Conjugate) [cytosol]
   Genes: 765106.3.824_58.peg

396. beta-glucuronidase reaction product export Sitagliptin (STGte)
   Sitagliptin [cytosol] -> Sitagliptin [extracellular space]

397. succinate transport via proton symport (SUCCt2r)
   H+ [extracellular space] + Succinate [extracellular space] <-> H+ [cytosol] + Succinate [cytosol]

398. sucrose transport via PEP:Pyr PTS (SUCpts), EC 2.7.1.69
   Phosphoenolpyruvate [cytosol] + Sucrose [extracellular space] -> Pyruvate [cytosol] + Sucrose 6-phosphate [cytosol]
   Genes: unknown genes and HMPREF9604_RS09120 and unknown gene

399. transport of D-Glucuronate S-4-Hydroxywarfarin Glucuronate (S_4OH_WARF_GLCt)
   S-4-Hydroxywarfarin Glucuronate [extracellular space] -> S-4-Hydroxywarfarin Glucuronate [cytosol]
   Genes: 765106.3.824_58.peg

400. beta-glucuronidase reaction product export S-4-Hydroxywarfarin (S_4OH_WARFte)
   S-4-Hydroxywarfarin [cytosol] -> S-4-Hydroxywarfarin [extracellular space]

401. transport of D-Glucuronate S-6-Hydroxywarfarin Glucuronate (S_6OH_WARF_GLCt)
   S-6-Hydroxywarfarin Glucuronate [extracellular space] -> S-6-Hydroxywarfarin Glucuronate [cytosol]
   Genes: 765106.3.824_58.peg

402. beta-glucuronidase reaction product export S-6-Hydroxywarfarin (S_6OH_WARFte)
   S-6-Hydroxywarfarin [cytosol] -> S-6-Hydroxywarfarin [extracellular space]

403. transport of D-Glucuronate N-(2-Methyl-3-Chlorophenyl)-Anthranilic Acid (TATt)
   N-(2-Methyl-3-Chlorophenyl)-Anthranilic Acid [extracellular space] -> N-(2-Methyl-3-Chlorophenyl)-Anthranilic Acid [cytosol]
   Genes: 765106.3.824_58.peg

404. transport of D-Glucuronate Troglitazone Glucuronide (TGZ_GLCt)
   Troglitazone Glucuronide [extracellular space] -> Troglitazone Glucuronide [cytosol]
   Genes: 765106.3.824_58.peg

405. beta-glucuronidase reaction product export Troglitazone (TGZte)
   Troglitazone [cytosol] -> Troglitazone [extracellular space]

406. Thiamine Transport in via Proton Antiport (THMt3)
   H+ [cytosol] + Thiamin [extracellular space] <-> H+ [extracellular space] + Thiamin [cytosol]
   Genes: HMPREF9604_RS06765 or HMPREF9604_RS04600

407. beta-glucuronidase reaction product export thiomethyl-sulphoxide-conjugate-acetaminophen (THSACMPte)
   thiomethyl-sulphoxide-conjugate-acetaminophen [cytosol] -> thiomethyl-sulphoxide-conjugate-acetaminophen [extracellular space]

408. beta-glucuronidase reaction product export Tolfenamic Acid 1A (TLF_A_1Ate)
   Tolfenamic Acid 1A [cytosol] -> Tolfenamic Acid 1A [extracellular space]

409. beta-glucuronidase reaction product export Tolfenamic Acid 1B (TLF_A_1Bte)
   Tolfenamic Acid 1B [cytosol] -> Tolfenamic Acid 1B [extracellular space]

410. beta-glucuronidase reaction product export Tolfenamic Acid 1X (TLF_A_1Xte)
   Tolfenamic Acid 1X [cytosol] -> Tolfenamic Acid 1X [extracellular space]

411. beta-glucuronidase reaction product export Tolfenamic Acid 2A (TLF_A_2Ate)
   Tolfenamic Acid 2A [cytosol] -> Tolfenamic Acid 2A [extracellular space]

412. beta-glucuronidase reaction product export Tolfenamic Acid 2 (TLF_A_2te)
   Tolfenamic Acid 2 [cytosol] -> Tolfenamic Acid 2 [extracellular space]

413. beta-glucuronidase reaction product export Tolfenamic Acid 3 (TLF_A_3te)
   Tolfenamic Acid 3 [cytosol] -> Tolfenamic Acid 3 [extracellular space]

414. beta-glucuronidase reaction product export Tolfenamic Acid 4 (TLF_A_4te)
   Tolfenamic Acid 4 [cytosol] -> Tolfenamic Acid 4 [extracellular space]

415. transport of D-Glucuronate N-(2-Hydroxymethyl-3-Chlorophenyl)-Anthranilic Acid (TLF_A_M1t)
   N-(2-Hydroxymethyl-3-Chlorophenyl)-Anthranilic Acid [extracellular space] -> N-(2-Hydroxymethyl-3-Chlorophenyl)-Anthranilic Acid [cytosol]
   Genes: 765106.3.824_58.peg

416. transport of D-Glucuronate N-(2-Hydroxymethyl-3-Chloro-4-Hydroxyphenyl)-Anthranilic Acid (TLF_A_M2t)
   N-(2-Hydroxymethyl-3-Chloro-4-Hydroxyphenyl)-Anthranilic Acid [extracellular space] -> N-(2-Hydroxymethyl-3-Chloro-4-Hydroxyphenyl)-Anthranilic Acid [cytosol]
   Genes: 765106.3.824_58.peg

417. transport of D-Glucuronate N-(2-Formyl-3-Chlorophenyl) Anthranilic Acid (TLF_A_M3t)
   N-(2-Formyl-3-Chlorophenyl) Anthranilic Acid [extracellular space] -> N-(2-Formyl-3-Chlorophenyl) Anthranilic Acid [cytosol]
   Genes: 765106.3.824_58.peg

418. transport of D-Glucuronate Tolfenamic Acid M4A (TLF_A_M4At)
   Tolfenamic Acid M4A [extracellular space] -> Tolfenamic Acid M4A [cytosol]
   Genes: 765106.3.824_58.peg

419. transport of D-Glucuronate N-(2-Methyl-3- Chloro-4-Hydroxyphenyl)-Anthranilic Acid (TLF_A_M4t)
   N-(2-Methyl-3- Chloro-4-Hydroxyphenyl)-Anthranilic Acid [extracellular space] -> N-(2-Methyl-3- Chloro-4-Hydroxyphenyl)-Anthranilic Acid [cytosol]
   Genes: 765106.3.824_58.peg

420. transport of D-Glucuronate Tolfenamic Acid M5A (TLF_A_M5At)
   Tolfenamic Acid M5A [extracellular space] -> Tolfenamic Acid M5A [cytosol]
   Genes: 765106.3.824_58.peg

421. transport of D-Glucuronate Tolfenamic Acid M5B (TLF_A_M5Bt)
   Tolfenamic Acid M5B [extracellular space] -> Tolfenamic Acid M5B [cytosol]
   Genes: 765106.3.824_58.peg

422. transport of D-Glucuronate N-(2-Carboxy-3-Chlorophenyl)-Anthranilic Acid (TLF_A_M6t)
   N-(2-Carboxy-3-Chlorophenyl)-Anthranilic Acid [extracellular space] -> N-(2-Carboxy-3-Chlorophenyl)-Anthranilic Acid [cytosol]
   Genes: 765106.3.824_58.peg

423. transport of D-Glucuronate N-(2-Methyl-3-Chloro-4-Metoxyphenyl)-Anthranilic Acid (TLF_A_M9t)
   N-(2-Methyl-3-Chloro-4-Metoxyphenyl)-Anthranilic Acid [extracellular space] -> N-(2-Methyl-3-Chloro-4-Metoxyphenyl)-Anthranilic Acid [cytosol]
   Genes: 765106.3.824_58.peg

424. beta-glucuronidase reaction product export Tolfenamic Acid (TLF_Ate)
   Tolfenamic Acid [cytosol] -> Tolfenamic Acid [extracellular space]

425. transport of D-Glucuronate Telmisartan Glucuronide (TLMS_GLCt)
   Telmisartan Glucuronide [extracellular space] -> Telmisartan Glucuronide [cytosol]
   Genes: 765106.3.824_58.peg

426. beta-glucuronidase reaction product export Telmisartan (TLMSte)
   Telmisartan [cytosol] -> Telmisartan [extracellular space]

427. beta-glucuronidase reaction product export thiomethyl-conjugate-acetaminophen (TMACMPte)
   thiomethyl-conjugate-acetaminophen [cytosol] -> thiomethyl-conjugate-acetaminophen [extracellular space]

428. transport of D-Glucuronate Tolcapone N-Acetyl Amino Glucuronide (TOLCP_AC_GLCt)
   Tolcapone N-Acetyl Amino Glucuronide [extracellular space] -> Tolcapone N-Acetyl Amino Glucuronide [cytosol]
   Genes: 765106.3.824_58.peg

429. beta-glucuronidase reaction product export Tolcapone N-Acetyl Amino Metabolite (TOLCP_ACte)
   Tolcapone N-Acetyl Amino Metabolite [cytosol] -> Tolcapone N-Acetyl Amino Metabolite [extracellular space]

430. transport of D-Glucuronate Tolcapone Amine Glucuronide (TOLCP_AM_GLCt)
   Tolcapone Amine Glucuronide [extracellular space] -> Tolcapone Amine Glucuronide [cytosol]
   Genes: 765106.3.824_58.peg

431. beta-glucuronidase reaction product export Tolcapone Amine Derivative (TOLCP_AMte)
   Tolcapone Amine Derivative [cytosol] -> Tolcapone Amine Derivative [extracellular space]

432. transport of D-Glucuronate Tolcapone 3-Beta-D-Glucuronide (TOLCP_GLCt)
   Tolcapone 3-Beta-D-Glucuronide [extracellular space] -> Tolcapone 3-Beta-D-Glucuronide [cytosol]
   Genes: 765106.3.824_58.peg

433. beta-glucuronidase reaction product export Tolcapone?è (TOLCPte)
   Tolcapone [cytosol] -> Tolcapone [extracellular space]

434. beta-glucuronidase reaction product export Tempol Hydroxylamine (TPNOHte)
   Tempol Hydroxylamine [cytosol] -> Tempol Hydroxylamine [extracellular space]

435. transport of D-Glucuronate Tempol 1-O-Glucuronide And 4-O-Glucoside (TPNO_1GLC_4Gt)
   Tempol 1-O-Glucuronide And 4-O-Glucoside [extracellular space] -> Tempol 1-O-Glucuronide And 4-O-Glucoside [cytosol]
   Genes: 765106.3.824_58.peg

436. transport of D-Glucuronate Tempol 4-O-Glucuronide (TPNO_4GLCt)
   Tempol 4-O-Glucuronide [extracellular space] -> Tempol 4-O-Glucuronide [cytosol]
   Genes: 765106.3.824_58.peg

437. beta-glucuronidase reaction product export Tempol 4-O-Glucoside (TPNO_4Gte)
   Tempol 4-O-Glucoside [cytosol] -> Tempol 4-O-Glucoside [extracellular space]

438. trehalose transport via PEP:Pyr PTS (TREpts), EC 2.7.1.69
   Phosphoenolpyruvate [cytosol] + Trehalose [extracellular space] -> Pyruvate [cytosol] + alpha,alpha-Trehalose 6-phosphate [cytosol]
   Genes: unknown genes and HMPREF9604_RS09120 and unknown gene

439. L-tryptophan reversible transport via proton symport (TRPt2r)
   H+ [extracellular space] + L-tryptophan [extracellular space] <-> H+ [cytosol] + L-tryptophan [cytosol]
   Genes: 765106.3.1206_17.peg or 765106.3.1859_17.peg

440. transport of D-Glucuronate thiomethyl-sulphoxide-acetaminophen-glucuronide (TSACMGLUCt)
   thiomethyl-sulphoxide-acetaminophen-glucuronide [extracellular space] -> thiomethyl-sulphoxide-acetaminophen-glucuronide [cytosol]
   Genes: 765106.3.824_58.peg

441. L-tyrosine reversible transport via proton symport (TYRt2r)
   H+ [extracellular space] + L-tyrosine [extracellular space] <-> H+ [cytosol] + L-tyrosine [cytosol]
   Genes: 765106.3.1206_17.peg or 765106.3.1859_17.peg

442. uracil transport in via proton symport reversible (URAt2r)
   H+ [extracellular space] + uracil [extracellular space] <-> H+ [cytosol] + uracil [cytosol]
   Genes: (HMPREF9604_RS06765 or HMPREF9604_RS04600) or HMPREF9604_RS09945

443. L-valine reversible transport via proton symport (VALt2r)
   H+ [extracellular space] + L-valine [extracellular space] <-> H+ [cytosol] + L-valine [cytosol]
   Genes: HMPREF9604_RS05580

444. L-Valine Transport in via Sodium Symport (VALt4)
   Sodium [extracellular space] + L-valine [extracellular space] -> Sodium [cytosol] + L-valine [cytosol]
   Genes: 765106.3.1196_27.peg

445. Transport of estriol-16-glucuronide (estriolup)
   16-Glucuronide-estriol [extracellular space] -> 16-Glucuronide-estriol [cytosol]
   Genes: 765106.3.824_58.peg

446. Postulated Transport Reaction (r1106)
   Riboflavin [extracellular space] <-> Riboflavin [cytosol]
   Genes: 765106.3.214.peg

447. Y+Lat2 Utilized Transport (r1667)
   L-arginine [extracellular space] + Ornithine [cytosol] <-> L-arginine [cytosol] + Ornithine [extracellular space]
   Genes: 765106.3.1364.peg

448. Major Facilitator(MFS) TCDB:2.A.1.14.6 (r2137)
   Chloride [extracellular space] <-> Chloride [cytosol]
   Genes: HMPREF9604_RS06990 or WP_002519742.1 or HMPREF9604_RS07815 or WP_002515888.1

449. Major Facilitator (Mfs) Tcdb:2.A.18.8.1 (r2471)
   H+ [extracellular space] + L-serine [extracellular space] -> H+ [cytosol] + L-serine [cytosol]

450. Major Facilitator (Mfs) Tcdb:2.A.1.44.1 (r2526)
   L-serine [extracellular space] <-> L-serine [cytosol]
   Genes: 765106.3.564_12.peg or 765106.3.565_12.peg

451. Copper transport via ABC system (Cuabc), EC 3.6.3.4
   ATP [cytosol] + Cu2+ [extracellular space] + H2O [cytosol] -> ADP [cytosol] + Cu2+ [cytosol] + H+ [cytosol] + phosphate [cytosol]
   Genes: HMPREF9604_RS04265 or HMPREF9604_RS06930

452. Copper export via ATPase (Cut1), EC 3.6.3, 3.6.3.4
   ATP [cytosol] + Cu2+ [cytosol] + H2O [cytosol] -> ADP [cytosol] + Cu2+ [extracellular space] + H+ [cytosol] + phosphate [cytosol]
   Genes: HMPREF9604_RS06930 or HMPREF9604_RS04265

453. transport of D-Glucuronate Hesperetin 3-O-Glucuronide (Aglycone Of Hesperidin) (HST_3_GLCt)
   Hesperetin 3-O-Glucuronide (Aglycone Of Hesperidin) [extracellular space] -> Hesperetin 3-O-Glucuronide (Aglycone Of Hesperidin) [cytosol]
   Genes: 765106.3.824_58.peg

454. beta-glucuronidase reaction product export Hesperetin 3-O-Glucuronide (Aglycone Of Hesperidin) (HST_3_GLCte)
   Hesperetin 3-O-Glucuronide (Aglycone Of Hesperidin) [cytosol] -> Hesperetin 3-O-Glucuronide (Aglycone Of Hesperidin) [extracellular space]

455. transport of D-Glucuronate Hesperetin 7-O-Glucuronide (Aglycone Of Hesperidin) (HST_7_GLCt)
   Hesperetin 7-O-Glucuronide (Aglycone Of Hesperidin) [extracellular space] -> Hesperetin 7-O-Glucuronide (Aglycone Of Hesperidin) [cytosol]
   Genes: 765106.3.824_58.peg

456. beta-glucuronidase reaction product export Hesperetin 7-O-Glucuronide (Aglycone Of Hesperidin) (HST_7_GLCte)
   Hesperetin 7-O-Glucuronide (Aglycone Of Hesperidin) [cytosol] -> Hesperetin 7-O-Glucuronide (Aglycone Of Hesperidin) [extracellular space]

457. magnesium transport via ABC system (MG2abc), EC 3.6.3.2
   ATP [cytosol] + H2O [cytosol] + magnesium [extracellular space] -> ADP [cytosol] + H+ [cytosol] + magnesium [cytosol] + phosphate [cytosol]

458. magnesium transport in/out via permease (no H+) (MGt5)
   magnesium [cytosol] <-> magnesium [extracellular space]
   Genes: (WP_002515179.1 or WP_002529879.1) or HMPREF9604_RS00895

459. D-ribose transport out via ABC system (RIBABCte)
   ATP [cytosol] + H2O [cytosol] + D-ribose [cytosol] -> ADP [cytosol] + H+ [cytosol] + phosphate [cytosol] + D-ribose [extracellular space]
   Genes: HMPREF9604_RS07520 and HMPREF9604_RS07510 and HMPREF9604_RS07530 and HMPREF9604_RS07515

460. D-ribose transport via ABC system (RIBabc), EC 3.6.3.17
   ATP [cytosol] + H2O [cytosol] + D-ribose [extracellular space] -> ADP [cytosol] + H+ [cytosol] + phosphate [cytosol] + D-ribose [cytosol]
   Genes: HMPREF9604_RS07515 and HMPREF9604_RS07530 and HMPREF9604_RS07510 and HMPREF9604_RS07520

461. transport of D-Glucuronate N-(2-Methyl-3-Chloro-5-Hydroxyphenyl)-Anthranilic Acid (TLF_A_M5t)
   N-(2-Methyl-3-Chloro-5-Hydroxyphenyl)-Anthranilic Acid [extracellular space] -> N-(2-Methyl-3-Chloro-5-Hydroxyphenyl)-Anthranilic Acid [cytosol]
   Genes: 765106.3.824_58.peg

462. beta-glucuronidase reaction product export N-(2-Methyl-3-Chloro-5-Hydroxyphenyl)-Anthranilic Acid (TLF_A_M5te)
   N-(2-Methyl-3-Chloro-5-Hydroxyphenyl)-Anthranilic Acid [cytosol] -> N-(2-Methyl-3-Chloro-5-Hydroxyphenyl)-Anthranilic Acid [extracellular space]